A KEGG organism pathway
Organism: Halomonas sp. RT37
Projected from a reference pathway through KEGG orthologs, so not all of it need apply to this organism.
Only part of this genome's gene assignments is listed here.

[Reaction sequence 1]
1. Oxaloacetate + Acetyl-CoA <=> Citrate. Citrate + CoA <=> Acetyl-CoA + H2O + Oxaloacetate (R00351, EC 2.3.3.5). Catalysed by 2-methylcitrate synthase: prpC (NFG58_14880).
2. Citrate <=> Isocitrate. Citrate <=> cis-Aconitate + H2O (R01325, EC 4.2.1.3). Catalysed by aconitate hydratase 2 / 2-methylisocitrate dehydratase: acnB (NFG58_09030). Then: Isocitrate <=> cis-Aconitate + H2O (R01900, EC 4.2.1.3). Catalysed by aconitate hydratase 2 / 2-methylisocitrate dehydratase: acnB. Alternatively: Citrate <=> Isocitrate (R01324, EC 4.2.1.3). Catalysed by aconitate hydratase 2 / 2-methylisocitrate dehydratase: acnB.
3. Isocitrate => 2-Oxoglutarate. Isocitrate + NADP+ <=> Oxalosuccinate + NADPH + H+ (R01899, EC 1.1.1.42). Catalysed by isocitrate dehydrogenase: icd (NFG58_14425). Then: Oxalosuccinate <=> 2-Oxoglutarate + CO2 (R00268, EC 1.1.1.42). Catalysed by isocitrate dehydrogenase: icd. Alternatively: Isocitrate + NADP+ <=> 2-Oxoglutarate + CO2 + NADPH + H+ (R00267, EC 1.1.1.42). Catalysed by isocitrate dehydrogenase: icd.

[Reaction sequence 2 (genes listed for only part of it)]
1. Acetyl-CoA + Oxaloacetate <=> Citrate. Reaction R00351 (prpC), as in step 1 of reaction sequence 1.
2. Citrate <=> Isocitrate. Reaction R01325 (acnB), as in step 2 of reaction sequence 1. Then: Reaction R01900 (acnB), as in step 2 of reaction sequence 1. Alternatively: Reaction R01324 (acnB), as in step 2 of reaction sequence 1.
3. Isocitrate => 2-Oxoglutarate. Reaction R01899 (icd), as in step 3 of reaction sequence 1. Then: Reaction R00268 (icd), as in step 3 of reaction sequence 1. Alternatively: Reaction R00267 (icd), as in step 3 of reaction sequence 1.
4. 2-Oxoglutarate + Enzyme N6-(lipoyl)lysine => [Dihydrolipoyllysine-residue succinyltransferase] S-succinyldihydrolipoyllysine. Reaction R00621 then R03316 or R01700.
5. [Dihydrolipoyllysine-residue succinyltransferase] S-succinyldihydrolipoyllysine <=> Succinyl-CoA + Enzyme N6-(dihydrolipoyl)lysine. Succinyl-CoA + Enzyme N6-(dihydrolipoyl)lysine <=> CoA + [Dihydrolipoyllysine-residue succinyltransferase] S-succinyldihydrolipoyllysine (R02570, EC 2.3.1.61). Catalysed by 2-oxoglutarate dehydrogenase E2 component (dihydrolipoamide succinyltransferase): odhB (NFG58_14645).
6. Enzyme N6-(dihydrolipoyl)lysine <=> Enzyme N6-(lipoyl)lysine. Enzyme N6-(dihydrolipoyl)lysine + NAD+ <=> Enzyme N6-(lipoyl)lysine + NADH + H+ (R07618, EC 1.8.1.4). Catalysed by dihydrolipoyl dehydrogenase: lpdA (NFG58_14640).
7. Succinyl-CoA <=> Succinate. ATP + Succinate + CoA <=> ADP + Orthophosphate + Succinyl-CoA (R00405, EC 6.2.1.5). Catalysed by succinyl-CoA synthetase alpha subunit: sucD (NFG58_14630); succinyl-CoA synthetase beta subunit: sucC (NFG58_14635).
8. Succinate <=> Fumarate. Reaction R02164.
9. Fumarate <=> (S)-Malate. Reaction R01082.
10. (S)-Malate => Oxaloacetate. Reaction R00342 or R00361.

[Further reactions]
- Pyruvate + Thiamin diphosphate => 2-(alpha-Hydroxyethyl)thiamine diphosphate. Pyruvate + Thiamin diphosphate <=> 2-(alpha-Hydroxyethyl)thiamine diphosphate + CO2 (R00014, EC 1.2.4.1). Catalysed by pyruvate dehydrogenase E1 component: aceE (NFG58_16820).
- 2-(alpha-Hydroxyethyl)thiamine diphosphate + Enzyme N6-(lipoyl)lysine <=> [Dihydrolipoyllysine-residue acetyltransferase] S-acetyldihydrolipoyllysine + Thiamin diphosphate (R03270, EC 1.2.4.1). Catalysed by pyruvate dehydrogenase E1 component: aceE.

The pathway described above: Citrate cycle (TCA cycle) - Halomonas sp. RT37
KEGG pathway hart00020
Class: Metabolism > Carbohydrate metabolism

[Modules complete in this genome]
- Citrate cycle, first carbon oxidation, oxaloacetate => 2-oxoglutarate (M00010)
- Citrate cycle, second carbon oxidation, 2-oxoglutarate => oxaloacetate (M00011)
